Cardiolipin Biosynthesis CL(18:4(6Z,9Z,12Z,15Z)/16:0/20:4(5Z,8Z,11Z,14Z)/18:0) (SMP0219174)

Organism: Homo sapiens
Category: Metabolite Pathway / Metabolic

Description:
Cardiolipin (CL) is an important component of the inner mitochondrial membrane where it constitutes about 20% of the total lipid composition. It is essential for the optimal function of numerous enzymes that are involved in mitochondrial energy metabolism (Wikipedia). Cardiolipin biosynthesis occurs mainly in the mitochondria, but there also exists an alternative synthesis route for CDP-diacylglycerol that takes place in the endoplasmic reticulum. This second route may supplement this pathway. All membrane-localized enzymes are coloured dark green in the image. First, dihydroxyacetone phosphate (or glycerone phosphate) from glycolysis is used by the cytosolic enzyme glycerol-3-phosphate dehydrogenase [NAD(+)] to synthesize sn-glycerol 3-phosphate. Second, the mitochondrial outer membrane enzyme glycerol-3-phosphate acyltransferase esterifies an acyl-group to the sn-1 position of sn-glycerol 3-phosphate to form 1-acyl-sn-glycerol 3-phosphate (lysophosphatidic acid or LPA). Third, the enzyme 1-acyl-sn-glycerol-3-phosphate acyltransferase converts LPA into phosphatidic acid (PA or 1,2-diacyl-sn-glycerol 3-phosphate) by esterifying an acyl-group to the sn-2 position of the glycerol backbone. PA is then transferred to the inner mitochondrial membrane to continue cardiolipin synthesis. Fourth, magnesium-dependent phosphatidate cytidylyltransferase catalyzes the conversion of PA into CDP-diacylglycerol. Fifth, CDP-diacylglycerol--glycerol-3-phosphate 3-phosphatidyltransferase synthesizes phosphatidylglycerophosphate (PGP). Sixth, phosphatidylglycerophosphatase and protein-tyrosine phosphatase dephosphorylates PGP to form phosphatidylglycerol (PG). Last, cardiolipin synthase catalyzes the synthesis of cardiolipin by transferring a phosphatidyl group from a second CDP-diacylglycerol to PG. It requires a divalent metal cation cofactor.

Reactions among these elements:
1. Dihydroxyacetone phosphate + NADH => Glycerol 3-phosphate + NAD; catalyst: Glycerol-3-phosphate dehydrogenase [NAD(+)], cytoplasmic (GPD1)
2. Stearidonoyl-CoA + Glycerol 3-phosphate => Coenzyme A + LysoPA(18:4(6Z,9Z,12Z,15Z)/0:0); catalyst: Glycerol-3-phosphate acyltransferase (GPAM)

Proteins:
Glycerol-3-phosphate dehydrogenase [NAD(+)], cytoplasmic (GPD1, P21695); 1-Acyl-sn-glycerol-3-phosphate acyltransferase epsilon (AGPAT5, Q9NUQ2); Phosphatidate cytidylyltransferase 2 (CDS2, O95674); CDP-diacylglycerol--glycerol-3-phosphate 3-phosphatidyltransferase, mitochondrial (PGS1, Q32NB8); Phosphatidylglycerophosphatase and protein-tyrosine phosphatase 1 (PTPMT1, Q8WUK0); Cardiolipin synthase (CRLS1, Q9UJA2); Glycerol-3-phosphate acyltransferase

Genes in the diagram:
GPAM

Metabolites:
CDP-DG(20:4(5Z,8Z,11Z,14Z)/18:0); Coenzyme A; Cytidine monophosphate; Cytidine triphosphate; Dihydroxyacetone phosphate; Glycerol 3-phosphate; Hydrogen Ion; LysoPA(18:4(6Z,9Z,12Z,15Z)/0:0); NAD; NADH; PA(18:4(6Z,9Z,12Z,15Z)/16:0); PG(16:0/16:0); Phosphate; Pyrophosphate; Stearidonoyl-CoA; Water

References:
PMID 16678169, PMID 21173190, PMID 22409430, PMID 18238778, PMID 16460752, PMID 24549054, PMID 7772607, PMID 14702039, PMID 17974005